# De Novo Triacylglycerol Biosynthesis TG(18:4(6Z,9Z,12Z,15Z)/20:2(11Z,14Z)/22:4(7Z,10Z,13Z,16Z)) (SMP0091345, PW092365)

Organism: Rattus norvegicus
Category: Metabolic

## Reactions
1. NADH + Dihydroxyacetone phosphate + Hydrogen Ion => NAD + Glycerol 3-phosphate; catalyst: Glycerol-3-phosphate dehydrogenase [NAD(+)], cytoplasmic (Gpd1l)
2. Glycerol 3-phosphate + Stearidonoyl-CoA => Coenzyme A + LPA(18:4(6Z,9Z,12Z,15Z)/0:0); catalyst: Glycerol-3-phosphate acyltransferase 2, mitochondrial (Gpat2)
3. Transport: LPA(18:4(6Z,9Z,12Z,15Z)/0:0) [Mitochondrial Outer Membrane] => LPA(18:4(6Z,9Z,12Z,15Z)/0:0) [Endoplasmic Reticulum Membrane]
4. LPA(18:4(6Z,9Z,12Z,15Z)/0:0) + Eicosadienoyl-CoA => Coenzyme A + PA(18:4(6Z,9Z,12Z,15Z)/20:2(11Z,14Z)); catalyst: 1-acylglycerol-3-phosphate O-acyltransferase 1
5. Water + PA(18:4(6Z,9Z,12Z,15Z)/20:2(11Z,14Z)) => DG(18:4(6Z,9Z,12Z,15Z)/20:2(11Z,14Z)/0:0) + Phosphate; catalyst: Lipin 2
6. DG(18:4(6Z,9Z,12Z,15Z)/20:2(11Z,14Z)/0:0) + Adrenoyl-CoA => Coenzyme A + TG(18:4(6Z,9Z,12Z,15Z)/20:2(11Z,14Z)/22:4(7Z,10Z,13Z,16Z)); catalyst: Diacylglycerol O-acyltransferase (Dgat1)

## Linked pathways
Glycolysis via Dihydroxyacetone phosphate

## Proteins
Glycerol-3-phosphate dehydrogenase [NAD(+)] (Gpd1l, D3ZAP9); Glycerol-3-phosphate acyltransferase 2, mitochondrial (Gpat2, D3ZI76); 1-acylglycerol-3-phosphate O-acyltransferase 1; Lipin 2; Diacylglycerol O-acyltransferase 1 (Dgat1, Q9ERM3)

## Metabolites
Adrenoyl-CoA; Coenzyme A; DG(18:4(6Z,9Z,12Z,15Z)/20:2(11Z,14Z)/0:0); Dihydroxyacetone phosphate; Eicosadienoyl-CoA; Glycerol 3-phosphate; Hydrogen Ion; LPA(18:4(6Z,9Z,12Z,15Z)/0:0); NAD; NADH; PA(18:4(6Z,9Z,12Z,15Z)/20:2(11Z,14Z)); Phosphate; Stearidonoyl-CoA; TG(18:4(6Z,9Z,12Z,15Z)/20:2(11Z,14Z)/22:4(7Z,10Z,13Z,16Z)); Water

## Description
A triglyceride (TG, triacylglycerol, TAG, or triacylglyceride) is an ester derived from glycerol and three fatty acids. Triglycerides are the main constituents of body fat in humans and other animals, as well as vegetable fat. They are also present in the blood to enable the bidirectional transference of adipose fat and blood glucose from the liver, and are a major component of human skin oils (Wikipedia). De novo biosynthesis of triglycerides is also known as the phosphatidic acid pathway, and it is mainly associated with the liver and adipose tissue. All membrane-localized enzymes are coloured dark green in the image. First, dihydroxyacetone phosphate (or glycerone phosphate) from glycolysis is used by the cytosolic enzyme glycerol-3-phosphate dehydrogenase [NAD(+)] to synthesize sn-glycerol 3-phosphate. Second, the mitochondrial outer membrane enzyme glycerol-3-phosphate acyltransferase esterifies an acyl-group to the sn-1 position of sn-glycerol 3-phosphate to form 1-acyl-sn-glycerol 3-phosphate (lysophosphatidic acid or LPA). The next three steps are localized to the endoplasmic reticulum membrane. The enzyme 1-acyl-sn-glycerol-3-phosphate acyltransferase converts LPA into phosphatidic acid (1,2-diacyl-sn-glycerol 3-phosphate) by esterifying an acyl-group to the sn-2 position of the glycerol backbone. Next, magnesium-dependent phosphatidate phosphatase catalyzes the conversion of phosphatidic acid into diacylglycerol. Last, the enzyme diacylglycerol O-acyltransferase synthesizes triacylglycerol from diacylglycerol and a fatty acyl-CoA.